# Cardiolipin Biosynthesis CL(15:0/15:0/15:0/20:4(8Z,11Z,14Z,17Z)) (SMP0097675, PW098698)

Organism: Drosophila melanogaster
Category: Metabolite Pathway / Metabolic

## Steps
1. NADH + Dihydroxyacetone phosphate + Hydrogen Ion => NAD + Glycerol 3-phosphate; catalyst: Glycerol-3-phosphate dehydrogenase [NAD(+)], cytoplasmic (Gpdh)
2. Pentadecanoyl-CoA + Glycerol 3-phosphate => Coenzyme A + LPA(15:0/0:0); catalyst: BcDNA.GH07066 (mino)
3. Pentadecanoyl-CoA + LPA(15:0/0:0) => Coenzyme A + PA(15:0/15:0); catalyst: 1-acyl-sn-glycerol-3-phosphate acyltransferase (Agpat1)
4. Transport: PA(15:0/15:0) [Mitochondrial Outer Membrane] => PA(15:0/15:0) [Mitochondrial Inner Membrane]
5. Cytidine triphosphate + PA(15:0/15:0) => CDP-DG(15:0/15:0) + Pyrophosphate; catalyst: Phosphatidate cytidylyltransferase (CdsA-RA); EC 2.7.7.41
6. CDP-DG(15:0/15:0) + Glycerol 3-phosphate => Cytidine monophosphate + PGP(15:0/15:0); catalyst: CDP-diacylglycerol--glycerol-3-phosphate 3-phosphatidyltransferase (PL D); EC 2.7.8.5
7. Water + PGP(15:0/15:0) => PG(15:0/15:0) + Phosphate; catalyst: Phosphatidylglycerophosphatase and protein-tyrosine phosphatase 1 (PTPMT1)
8. PG(15:0/15:0) + CDP-DG(15:0/20:4(8Z,11Z,14Z,17Z)) => Cytidine monophosphate + CL(15:0/15:0/15:0/20:4(8Z,11Z,14Z,17Z)); catalyst: Probable cardiolipin synthase (CMP-forming) (CLS)

## Linked pathways
Glycolysis via Dihydroxyacetone phosphate

## Proteins
Phosphatidate cytidylyltransferase (CdsA-RA, B6IDT4); BcDNA.GH07066 (mino, Q9Y137); 1-acyl-sn-glycerol-3-phosphate acyltransferase (Agpat1, Q9VYJ4); Glycerol-3-phosphate dehydrogenase [NAD(+)], cytoplasmic (Gpdh, Q9VML0); CDP-diacylglycerol--glycerol-3-phosphate 3-phosphatidyltransferase (PL D, Q9VE36); Phosphatidylglycerophosphatase and protein-tyrosine phosphatase 1 (PTPMT1, Q9VCI6); Probable cardiolipin synthase (CMP-forming) (CLS, Q9VBN4)

## Metabolites
CDP-DG(15:0/15:0); CDP-DG(15:0/20:4(8Z,11Z,14Z,17Z)); CL(15:0/15:0/15:0/20:4(8Z,11Z,14Z,17Z)); Coenzyme A; Cytidine monophosphate; Cytidine triphosphate; Dihydroxyacetone phosphate; Glycerol 3-phosphate; Hydrogen Ion; LPA(15:0/0:0); NAD; NADH; PA(15:0/15:0); PG(15:0/15:0); PGP(15:0/15:0); Pentadecanoyl-CoA; Phosphate; Pyrophosphate; Water

## Summary
Cardiolipin (CL) is an important component of the inner mitochondrial membrane where it constitutes about 20% of the total lipid composition. It is essential for the optimal function of numerous enzymes that are involved in mitochondrial energy metabolism (Wikipedia). Cardiolipin biosynthesis occurs mainly in the mitochondria, but there also exists an alternative synthesis route for CDP-diacylglycerol that takes place in the endoplasmic reticulum. This second route may supplement this pathway. All membrane-localized enzymes are coloured dark green in the image. First, dihydroxyacetone phosphate (or glycerone phosphate) from glycolysis is used by the cytosolic enzyme glycerol-3-phosphate dehydrogenase [NAD(+)] to synthesize sn-glycerol 3-phosphate. Second, the mitochondrial outer membrane enzyme glycerol-3-phosphate acyltransferase esterifies an acyl-group to the sn-1 position of sn-glycerol 3-phosphate to form 1-acyl-sn-glycerol 3-phosphate (lysophosphatidic acid or LPA). Third, the enzyme 1-acyl-sn-glycerol-3-phosphate acyltransferase converts LPA into phosphatidic acid (PA or 1,2-diacyl-sn-glycerol 3-phosphate) by esterifying an acyl-group to the sn-2 position of the glycerol backbone. PA is then transferred to the inner mitochondrial membrane to continue cardiolipin synthesis. Fourth, magnesium-dependent phosphatidate cytidylyltransferase catalyzes the conversion of PA into CDP-diacylglycerol. Fifth, CDP-diacylglycerol--glycerol-3-phosphate 3-phosphatidyltransferase synthesizes phosphatidylglycerophosphate (PGP). Sixth, phosphatidylglycerophosphatase and protein-tyrosine phosphatase dephosphorylates PGP to form phosphatidylglycerol (PG). Last, cardiolipin synthase catalyzes the synthesis of cardiolipin by transferring a phosphatidyl group from a second CDP-diacylglycerol to PG. It requires a divalent metal cation cofactor.

## References
PMID 21676256, PMID 22409430, PMID 21985965, PMID 10731132, PMID 12537568, PMID 12537572